One subsystem of AGORA2 Acinetobacter junii NIPH 182, a genome-scale metabolic model of Acinetobacter junii NIPH 182, version 2.01: 4 reactions and 4 genes.

- ATP + H+ + Propionate -> Propinol adenylate + Diphosphate in the cytosol. Propanoate:CoA ligase (AMP-forming) irreversible, encoded by WP_004951352.1 or F949_RS02925.
- Propinol adenylate + CoA <-> AMP + H+ + Propanoyl-CoA in the cytosol. Propinol Adenylate:Coa Ligase (AMP-Forming) Ec:6.2.1.17 Ec:6.2.1.1, encoded by WP_004951352.1 or F949_RS02925. MetaNetX MNXR5630.
- Isocitrate + NADP+ <-> oxalatosuccinate(3-) + H+ + NADPH in the cytosol. Isocitrate:NADP+ Oxidoreductase (Decarboxylating) Ec:1.1.1.42, encoded by F949_RS13005 or F949_RS13020. KEGG R01899; MetaNetX MNXR105340.
- oxalatosuccinate(3-) + H+ -> 2-Oxoglutarate + CO2 in the cytosol. Oxalosuccinate:NADP+ Oxidoreductase (Decarboxylating) Ec:1.1.1.42, encoded by F949_RS13005 or F949_RS13020. KEGG R00268; MetaNetX MNXR105305.

Genes: F949_RS13005, F949_RS13020, WP_004951352.1, F949_RS02925

Subsystem: Unassigned